AGORA2 Streptococcus agalactiae STIR CD 23: Nucleotide interconversion
Organism: Streptococcus agalactiae STIR CD 23
70 reactions and 49 genes.

1. 2,3-Cyclic UMP 3-nucleotidohydrolase (23PDE2), EC 3.1.4.16
   2,3-cyclic UMP(1-) + H2O => 3-UMP(2-) + H+  (cytosol)
   Genes: SAG0127_RS116660 or WP_000033928.1

2. 2,3-Cyclic CMP 3-nucleotidohydrolase (23PDE4), EC 3.1.4.16
   2,3-Cyclic CMP + H2O => 3-cmp + H+  (cytosol)
   Genes: SAG0127_RS116660 or WP_000033928.1

3. 2,3-Cyclic AMP 3-nucleotidohydrolase (23PDE7), EC 3.1.4.16
   2,3-Cyclic AMP + H2O => 3-AMP(2-) + H+  (cytosol)
   Genes: WP_000033928.1 or SAG0127_RS116660

4. 2,3-Cyclic GMP 3-nucleotidohydrolase (23PDE9), EC 3.1.4.16
   2,3-Cyclic GMP + H2O => 3-GMP + H+  (cytosol)
   Genes: WP_000033928.1 or SAG0127_RS116660

5. Adenylate Kinase (ADK1), EC 2.7.4.3
   AMP + ATP <=> 2 ADP  (cytosol)
   Genes: 1154851.3.578_17.peg

6. Adentylate Kinase (GTP) (ADK3), EC 2.7.4.10, 2.7.4.4
   AMP + GTP <=> ADP + GDP  (cytosol)
   Genes: 1154851.3.578_17.peg

7. Adenylate Cyclase (ADNCYC), EC 4.6.1.1
   ATP => 3,5-cyclic AMP(1-) + Diphosphate  (cytosol)
   Genes: (QOR44_RS05475 or SAG0127_RS120345) or (QOR44_RS05475 or SAG0127_RS120345)

8. ADPribose Diphosphatase (ADPRDP), EC 3.6.1.13
   ADPribose + H2O => AMP + 2 H+ + alpha-D-Ribose 5-phosphate  (cytosol)
   Genes: SAG0127_RS117580 or WP_000344992.1

9. 3, 5-Bisphosphate Nucleotidase (BPNT), EC 3.1.3.7, 3.1.3.97
   H2O + adenosine 3,5-bismonophosphate(4-) => AMP + phosphate  (cytosol)

10. ATPcytidine 5-Phosphotransferase (CYTDK1), EC 2.7.1.213, 2.7.1.48
   ATP + Cytidine => ADP + CMP + H+  (cytosol)
   Genes: SAG0127_RS112400 or udk

11. cytidine kinase (GTP) (CYTDK2), EC 2.7.1.213, 2.7.1.48
   Cytidine + GTP => CMP + GDP + H+  (cytosol)
   Genes: SAG0127_RS112400 or udk

12. Cytidylate Kinase (CMP) (CYTK1), EC 2.7.4.14, 2.7.4.25
   ATP + CMP <=> ADP + CDP  (cytosol)
   Genes: SAG0127_RS114605 or WP_001084717.1

13. adenylate kinase (CTP) (ADK5)
   AMP + CTP <=> ADP + CDP  (cytosol)
   Genes: 1154851.3.578_17.peg

14. Nucleoside-Diphosphate Kinase (ATP:CDP) (NDPK3), EC 2.7.4.6
   ATP + CDP <=> ADP + CTP  (cytosol)
   Genes: SAG0127_RS116280 or WP_000438314.1

15. ribonucleoside-triphosphate reductase (CTP) (RNTR3), EC 1.17.4.2
   CTP + Reduced thioredoxin => dCTP + H2O + Oxidized thioredoxin  (cytosol)
   Genes: SAG0127_RS119005

16. adenylate kinase (dCTP) (ADK8)
   AMP + dCTP <=> ADP + dCDP  (cytosol)
   Genes: 1154851.3.578_17.peg

17. Cytidylate Kinase (dCMP) (CYTK2), EC 2.7.4.13, 2.7.4.14, 2.7.4.25
   ATP + dCMP <=> ADP + dCDP  (cytosol)
   Genes: WP_001084717.1 or SAG0127_RS114605

18. Nucleoside-Diphosphate Kinase (ATP:dCDP) (NDPK7), EC 2.7.4.6
   ATP + dCDP <=> ADP + dCTP  (cytosol)
   Genes: SAG0127_RS116280 or WP_000438314.1

19. Ribonucleoside-Diphosphate Reductase (CDP) (RNDR3), EC 1.17.4.1
   CDP + Reduced thioredoxin => dCDP + H2O + Oxidized thioredoxin  (cytosol)
   Genes: (SAG0127_RS112440 or SAG0127_RS118160) and (SAG0127_RS112435 or SAG0127_RS118150) and (SAG0127_RS118155 or SAG0127_RS116655)

20. Deoxyuridine Kinase (ATP:Deoxyuridine) (DURIK1), EC 2.7.1.145, 2.7.1.21
   ATP + Deoxyuridine => ADP + dUMP + H+  (cytosol)
   Genes: SAG0127_RS120260 or QOR44_RS05390

21. Thymidylate Synthase (TMDS), EC 2.1.1.45
   dUMP + 5,10-Methylenetetrahydrofolate => 7,8-Dihydrofolate + dTMP  (cytosol)
   Genes: 1154851.3.1296_20.peg

22. DTMP Kinase (DTMPK), EC 2.7.4.12, 2.7.4.13, 2.7.4.9
   ATP + dTMP => ADP + dTDP  (cytosol)
   Genes: SAG0127_RS117005 or WP_000715592.1

23. adenylate kinase (dTTP) (ADK10)
   AMP + dTTP <=> ADP + dTDP  (cytosol)
   Genes: 1154851.3.578_17.peg

24. Nucleoside-Diphosphate Kinase (ATP:dTDP) (NDPK4), EC 2.7.4.6
   ATP + dTDP <=> ADP + dTTP  (cytosol)
   Genes: SAG0127_RS116280 or WP_000438314.1

25. ATP:dUMP Phosphotransferase (URIDK3), EC 3.2.1.18
   ATP + dUMP <=> ADP + dUDP  (cytosol)
   Genes: SAG0127_RS112055 or gmk

26. adenylate kinase (dUTP) (ADK11)
   AMP + dUTP <=> ADP + dUDP  (cytosol)
   Genes: 1154851.3.578_17.peg

27. Nucleoside-Diphosphate Kinase (ATP:dUDP) (NDPK6), EC 2.7.4.6
   ATP + dUDP <=> ADP + dUTP  (cytosol)
   Genes: SAG0127_RS116280 or WP_000438314.1

28. Deoxyuridine Phosphorylase (DURIPP), EC 2.4.2.1, 2.4.2.2, 2.4.2.3, 2.4.2.4
   Deoxyuridine + phosphate <=> 2-Deoxy-D-ribose 1-phosphate + uracil  (cytosol)
   Genes: (SAG0127_RS117465 or SAG0127_RS117475) or (deoD or WP_000173383.1)

29. Nucleoside-Diphosphate Kinase (ATP:GDP) (NDPK1), EC 2.7.4.6
   ATP + GDP <=> ADP + GTP  (cytosol)
   Genes: SAG0127_RS116280 or WP_000438314.1

30. Nucleoside-Diphosphate Kinase (ATP:DIDP) (NDPK10), EC 2.7.4.6
   ATP + dIDP <=> ADP + dITP(4-)  (cytosol)
   Genes: WP_000438314.1

31. Nucleoside-Diphosphate Kinase (ATP:UDP) (NDPK2), EC 2.7.4.6
   ATP + UDP <=> ADP + UTP  (cytosol)
   Genes: 1154851.3.877_16.peg

32. CTP Synthase (NH3) (CTPS1), EC 6.3.4.2
   ATP + Ammonium + UTP => ADP + CTP + 2 H+ + phosphate  (cytosol)
   Genes: SAG0127_RS117840 or (WP_000514048.1 or SAG0127_RS115910)

33. UTPcytidine 5-phosphotransferase (CYTDK4), EC 2.7.1.48
   Cytidine + UTP => CMP + H+ + UDP  (cytosol)
   Genes: SAG0127_RS112400 or udk

34. ribonucleoside-triphosphate reductase (UTP) (RNTR4), EC 1.17.4.2
   Reduced thioredoxin + UTP => dUTP + H2O + Oxidized thioredoxin  (cytosol)
   Genes: SAG0127_RS119005

35. Uridine triphosphate:AMP phosphotransferase (UTPATPT), EC 2.7.4.10
   AMP + UTP <=> ADP + UDP  (cytosol)
   Genes: 1154851.3.578_17.peg

36. ATP:nucleoside-phosphate phosphotransferase (NPPH)
   ATP + Nucleoside phosphate <=> ADP + Nucleoside diphosphate  (cytosol)
   Genes: SAG0127_RS112055 or gmk

37. 5-Nucleotidase (AMP) (NTD7), EC 3.1.3.5
   AMP + H2O => Adenosine + phosphate  (cytosol)
   Genes: SAG0127_RS114335

38. Adenosine Kinase (ADNK1), EC 2.7.1.20, 2.7.1.74
   Adenosine + ATP => ADP + AMP + H+  (cytosol)
   Genes: SAG0127_RS115310 or coaE

39. Purine-Nucleoside Phosphorylase (Adenosine) (PUNP1), EC 2.4.2.1
   Adenosine + phosphate <=> Adenine + alpha-D-Ribose 1-phosphate  (cytosol)
   Genes: (SAG0127_RS117475 or SAG0127_RS117465) or (deoD or WP_000173383.1)

40. Purine-Nucleoside Phosphorylase (Xanthosine) (PUNP7), EC 2.4.2.-, 2.4.2.1
   phosphate + xanthosine <=> alpha-D-Ribose 1-phosphate + Xanthine  (cytosol)
   Genes: (SAG0127_RS117465 or SAG0127_RS117475) or (WP_000173383.1 or deoD)

41. Ribonucleoside-Diphosphate Reductase (ADP) (RNDR1), EC 1.17.4.1
   ADP + Reduced thioredoxin => dADP + H2O + Oxidized thioredoxin  (cytosol)
   Genes: (SAG0127_RS118155 or SAG0127_RS116655) and (SAG0127_RS112435 or SAG0127_RS118150) and (SAG0127_RS112440 or SAG0127_RS118160)

42. adenylate kinase (dATP) (ADK7)
   AMP + dATP <=> ADP + dADP  (cytosol)
   Genes: 1154851.3.578_17.peg

43. guanylate kinase (GMPdATP) (GK2), EC 2.7.4.8
   dATP + GMP <=> dADP + GDP  (cytosol)
   Genes: SAG0127_RS112055 or gmk

44. Nucleoside-Diphosphate Kinase (ATP:dADP) (NDPK8), EC 2.7.4.6
   ATP + dADP <=> ADP + dATP  (cytosol)
   Genes: SAG0127_RS116280 or WP_000438314.1

45. ATP:AMP Phosphotransferase Ec:2.7.4.11 (r0345)
   ATP + dAMP(2-) <=> ADP + dADP  (cytosol)
   Genes: SAG0127_RS117670 or WP_001050421.1

46. Ribonucleoside-Diphosphate Reductase (GDP) (RNDR2), EC 1.17.4.1
   GDP + Reduced thioredoxin => dGDP + H2O + Oxidized thioredoxin  (cytosol)
   Genes: (SAG0127_RS116655 or SAG0127_RS118155) and (SAG0127_RS118150 or SAG0127_RS112435) and (SAG0127_RS118160 or SAG0127_RS112440)

47. adenylate kinase (dGTP) (ADK9)
   AMP + dGTP <=> ADP + dGDP  (cytosol)
   Genes: 1154851.3.578_17.peg

48. Deoxyguanylate Kinase (dGMP:ATP) (DGK1), EC 2.7.4.12, 2.7.4.13, 2.7.4.8
   ATP + dGMP <=> ADP + dGDP  (cytosol)
   Genes: (SAG0127_RS112055 or gmk) or (SAG0127_RS112055 or gmk)

49. Nucleoside-Diphosphate Kinase (ATP:dGDP) (NDPK5), EC 2.7.4.6
   ATP + dGDP <=> ADP + dGTP  (cytosol)
   Genes: SAG0127_RS116280 or WP_000438314.1

50. Nucleoside triphosphate tripolyhydrolase (NTPTP1), EC 3.1.5.1
   dGTP + H2O => Deoxyguanosine + triphosphate(5-)  (cytosol)
   Genes: SAG0127_RS115150

51. ATP:Deoxyguanosine 5-Phosphotransferase (r0456), EC 2.7.1.113
   ATP + Deoxyguanosine => ADP + dGMP + H+  (cytosol)
   Genes: ((SAG0127_RS111515 or WP_000909523.1) and SAG0127_RS111515) or SAG0127_RS111515

52. 5-Nucleotidase (dGMP) (NTD8), EC 3.1.3.5, 3.1.3.89
   dGMP + H2O => Deoxyguanosine + phosphate  (cytosol)
   Genes: SAG0127_RS114335

53. adenylate kinase (Inorganic triphosphate) (ADK2), EC 2.7.4.3
   AMP + triphosphate(5-) <=> ADP + Diphosphate  (cytosol)
   Genes: WP_001050421.1 or SAG0127_RS117670

54. Ribonucleoside-Diphosphate Reductase (UDP) (RNDR4), EC 1.17.4.1
   Reduced thioredoxin + UDP => dUDP + H2O + Oxidized thioredoxin  (cytosol)
   Genes: (SAG0127_RS118160 or SAG0127_RS112440) and (SAG0127_RS118155 or SAG0127_RS116655) and (SAG0127_RS112435 or SAG0127_RS118150)

55. ribonucleoside-triphosphate reductase (ATP) (RNTR1), EC 1.17.4.2
   ATP + Reduced thioredoxin => dATP + H2O + Oxidized thioredoxin  (cytosol)
   Genes: SAG0127_RS119005

56. ribonucleoside-triphosphate reductase (GTP) (RNTR2), EC 1.17.4.2
   GTP + Reduced thioredoxin => dGTP + H2O + Oxidized thioredoxin  (cytosol)
   Genes: SAG0127_RS119005

57. Thymidine Kinase (ATP:Thymidine) (TMDK1), EC 2.7.1.145, 2.7.1.21
   ATP + Thymidine => ADP + dTMP + H+  (cytosol)
   Genes: QOR44_RS05390 or SAG0127_RS120260

58. UMP Kinase (UMPK), EC 2.7.4.14, 2.7.4.22, 2.7.4.4
   ATP + UMP <=> ADP + UDP  (cytosol)
   Genes: (SAG0127_RS117670 or WP_001050421.1) or (gmk or SAG0127_RS112055)

59. Adenylosuccinate Synthase (ADSS), EC 6.3.4.4
   L-aspartate + GTP + IMP => N6-(1,2-Dicarboxyethyl)-AMP + GDP + 2 H+ + phosphate  (cytosol)
   Genes: 1154851.3.1867.peg

60. ITPcytidine 5-phosphotransferase (CYTDK3), EC 2.7.4.14
   Cytidine + ITP(3-) => CMP + H+ + IDP(3-)  (cytosol)
   Genes: WP_001084717.1 or SAG0127_RS114605

61. Nucleoside-Diphosphate Kinase (ATP:IDP) (NDPK9), EC 2.7.4.6
   ATP + IDP(3-) <=> ADP + ITP(3-)  (cytosol)
   Genes: SAG0127_RS116280 or WP_000438314.1

62. Deoxyadenosine Deaminase (DADA), EC 3.5.4.4
   2-deoxyadenosine + H2O + H+ => Deoxyinosine + Ammonium  (cytosol)
   Genes: WP_000189641.1 or SAG0127_RS110855

63. Deoxyadenosine Kinase (DADNK), EC 2.7.1.145, 2.7.1.74, 2.7.1.76
   ATP + 2-deoxyadenosine => ADP + dAMP(2-) + H+  (cytosol)
   Genes: (SAG0127_RS111515 or WP_000909523.1) and SAG0127_RS111515

64. 5-Nucleotidase (dAMP) (NTD6), EC 3.1.3.5, 3.1.3.89
   dAMP(2-) + H2O => 2-deoxyadenosine + phosphate  (cytosol)
   Genes: SAG0127_RS114335

65. Guanylate Kinase (GMP:ATP) (GK1), EC 2.7.4.8
   ATP + GMP <=> ADP + GDP  (cytosol)
   Genes: (SAG0127_RS112055 or gmk) or (gmk or SAG0127_RS112055)

66. GMP Reductase (GMPR), EC 1.7.1.7
   GMP + 2 H+ + NADPH => IMP + NADP+ + Ammonium  (cytosol)
   Genes: 1154851.3.37.peg

67. IMP Dehydrogenase (IMPD), EC 1.1.1.205
   H2O + IMP + NAD+ => H+ + NADH + Xanthosine 5-phosphate  (cytosol)
   Genes: 1154851.3.148_19.peg

68. GMP Synthase (GMPS2), EC 6.3.5.2
   ATP + L-glutamine + H2O + Xanthosine 5-phosphate => AMP + L-glutamate + GMP + 2 H+ + Diphosphate  (cytosol)
   Genes: 1154851.3.349_17.peg

69. 5-Nucleotidase (GMP) (NTD9), EC 3.1.3.5
   GMP + H2O => Guanosine + phosphate  (cytosol)
   Genes: SAG0127_RS114335

70. 5-Nucleotidase (XMP) (NTD10), EC 3.1.3.5
   H2O + Xanthosine 5-phosphate => phosphate + xanthosine  (cytosol)
   Genes: SAG0127_RS114335